495.31 (emmamglass/Bacterial_Pathogens_GENRE_Database): Exchange and demand reactions
Organism: Neisseria elongata
41 reactions.

Boundary reactions, extracellular, both ways: TPP; Na+; Mn2+; Mg; Dethiobiotin; L-Histidine; K+; Ca2+; CoproporphyrinogenIII; Co3+; Nitrite; H+; mql7; Phosphate; H2O; L-Alanine; L-Arginine; L-Asparagine; L-Aspartate; L-Cysteine; L-Glutamine; L-Glutamate; Glycine; L-Isoleucine; L-Leucine; L-Lysine; L-Methionine; L-Phenylalanine; L-Proline; L-Serine; L-Threonine; L-Tryptophan; L-Tyrosine; L-Valine; D-Glucose; Co2+; Fe2+; Cl-; Histidine; O2.
Boundary reactions, cytosol, leaves the system: Biomass.